One subsystem of Generated by homology with MetaCyc database (JunGeng/Microbiota-D3), a genome-scale metabolic model of Amedibacillus dolichus DSM 3991: 3 reactions and 2 genes.

1. citrate hydro-lyase;citrate dehydratase;citrate hydro-lyase (cis-aconitate-forming);aconitase;aconitate hydratase;Cytoplasmic aconitate hydratase
   citrate <=> cis-aconitate + H2O  (system)
   Genes: EUBDOL_RS08235
   Rhea 10231; KEGG R01325

2. D-threo-isocitrate hydro-lyase (cis-aconitate-forming);aconitate hydratase;aconitase
   cis-aconitate + H2O <=> D-threo-isocitrate  (system)
   Genes: EUBDOL_RS08235
   Rhea 22147; KEGG R01900

3. pyruvate synthase;pyruvate:ferredoxin oxidoreductase;pyruvate ferredoxin oxidoreductase;pyruvate-ferredoxin oxidoreductase, EC 1.2.7.1
   CoA + 2 Oxidized-ferredoxins + pyruvate <=> acetyl-CoA + CO2 + H+ + 2 Reduced-ferredoxins  (system)
   Genes: nifJ
   Rhea 12768; KEGG R01196

Subsystem: reductive TCA cycle I